Biosynthesis of various plant secondary metabolites - Pseudomonas fluorescens UK4
KEGG pathway pfn00999
Organism: Pseudomonas fluorescens UK4 (Prokaryotes > Bacteria > other Gammaproteobacteria > Pseudomonas)
Genes are placed on KEGG's reference pathway by orthology. The organism may not use every step.
Class: Metabolism > Biosynthesis of other secondary metabolites

[Reactions]
- L-Methionine => S-Adenosyl-L-methionine. Orthophosphate + Diphosphate + S-Adenosyl-L-methionine <=> ATP + L-Methionine + H2O (R00177, EC 2.5.1.6). Catalysed by S-adenosylmethionine synthetase: HZ99_15635.
- cis-beta-D-Glucosyl-2-hydroxycinnamate => cis-2-Hydroxycinnamate. cis-beta-D-Glucosyl-2-hydroxycinnamate + H2O <=> cis-2-Hydroxycinnamate + D-Glucose (R04998, EC 3.2.1.21). Catalysed by beta-glucosidase: HZ99_24725.
- 3-Dehydroshikimate => 3,5-Dehydroshikimate. 3-Dehydroshikimate + NADP+ <=> 3,5-Dehydroshikimate + NADPH + H+ (R12885, EC 1.1.1.25). Catalysed by shikimate dehydrogenase: HZ99_06585, aroE (HZ99_17955).
